Cardiolipin Biosynthesis CL(i-13:0/21:0/a-21:0/22:0) (SMP0339303)

Organism: Mus musculus
Category: Metabolite Pathway / Metabolic

Summary:
Cardiolipin (CL) is an important component of the inner mitochondrial membrane where it constitutes about 20% of the total lipid composition. It is essential for the optimal function of numerous enzymes that are involved in mitochondrial energy metabolism (Wikipedia). Cardiolipin biosynthesis occurs mainly in the mitochondria, but there also exists an alternative synthesis route for CDP-diacylglycerol that takes place in the endoplasmic reticulum. This second route may supplement this pathway. All membrane-localized enzymes are coloured dark green in the image. First, dihydroxyacetone phosphate (or glycerone phosphate) from glycolysis is used by the cytosolic enzyme glycerol-3-phosphate dehydrogenase [NAD(+)] to synthesize sn-glycerol 3-phosphate. Second, the mitochondrial outer membrane enzyme glycerol-3-phosphate acyltransferase esterifies an acyl-group to the sn-1 position of sn-glycerol 3-phosphate to form 1-acyl-sn-glycerol 3-phosphate (lysophosphatidic acid or LPA). Third, the enzyme 1-acyl-sn-glycerol-3-phosphate acyltransferase converts LPA into phosphatidic acid (PA or 1,2-diacyl-sn-glycerol 3-phosphate) by esterifying an acyl-group to the sn-2 position of the glycerol backbone. PA is then transferred to the inner mitochondrial membrane to continue cardiolipin synthesis. Fourth, magnesium-dependent phosphatidate cytidylyltransferase catalyzes the conversion of PA into CDP-diacylglycerol. Fifth, CDP-diacylglycerol--glycerol-3-phosphate 3-phosphatidyltransferase synthesizes phosphatidylglycerophosphate (PGP). Sixth, phosphatidylglycerophosphatase and protein-tyrosine phosphatase dephosphorylates PGP to form phosphatidylglycerol (PG). Last, cardiolipin synthase catalyzes the synthesis of cardiolipin by transferring a phosphatidyl group from a second CDP-diacylglycerol to PG. It requires a divalent metal cation cofactor.

References:
PMID 3027100, PMID 3755721, PMID 3015943, PMID 1721057, PMID 16682971, PMID 16141072